One subsystem of Generated by homology with MetaCyc database (JunGeng/Microbiota-D3), a genome-scale metabolic model of Ruminococcus bromii: 4 reactions and 4 genes.

1. ornithine aminotransferase;ornithine delta-transaminase;ornithine delta-aminotransferase;ornithine-delta-aminotransferase, EC 2.6.1.13
   2-oxoglutarate + L-ornithine <-> L-glutamate + L-glutamate-5-semialdehyde  (system)
   Genes: WP_092978397.1

2. glutamate 5-kinase;gamma-glutamyl kinase, EC 2.7.2.11
   ATP + L-glutamate -> ADP + gamma-L-glutamyl 5-phosphate  (system)
   Genes: WP_092977998.1

3. glutamate-5-semialdehyde dehydrogenase;gamma-glutamyl phosphate reductase, EC 1.2.1.41
   gamma-L-glutamyl 5-phosphate + NADPH + H+ -> L-glutamate-5-semialdehyde + NADP+ + phosphate  (system)
   Genes: WP_092977996.1

4. L-ornithine carbamoyltransferase;ornithine carbamoyltransferase, catabolic, EC 2.1.3.3
   carbamoyl phosphate + L-ornithine <-> L-citrulline + H+ + phosphate  (system)
   Genes: WP_092978381.1

Genes: WP_092977996.1, WP_092977998.1, WP_092978397.1, WP_092978381.1

Subsystem: L-citrulline biosynthesis